Pathway: Ubiquinone and other terpenoid-quinone biosynthesis - Streptomyces sp. ID38640
KEGG pathway stid00130
Organism: Streptomyces sp. ID38640 (Prokaryotes > Bacteria > Actinomycetota > Streptomyces)
Derived from the reference map by orthology, which does not show that the pathway is active here.
Only part of this genome's gene assignments is listed here.
Class: Metabolism > Metabolism of cofactors and vitamins

## Reactions
- Dehypoxanthine futalosine => Cyclic dehypoxanthine futalosine. Dehypoxanthine futalosine + S-Adenosyl-L-methionine <=> Cyclic dehypoxanthine futalosine + 5'-Deoxyadenosine + L-Methionine (R08588, EC 1.21.98.1). Catalysed by cyclic dehypoxanthinyl futalosine synthase: mqnC (G7Z12_01705), mqnC (G7Z12_20435).
- Cyclic dehypoxanthine futalosine => 1,4-Dihydroxy-6-naphthoate. Cyclic dehypoxanthine futalosine <=> 1,4-Dihydroxy-6-naphthoate + Glycerone (R08589, EC 4.1.99.29). Catalysed by 5,8-dihydroxy-2-naphthoate synthase: G7Z12_14740.
